One subsystem of RA10 (SystemsBioinformatics/pub-data), a genome-scale metabolic model of Pseudomonas putida KT2440: 4 reactions and 6 genes.

reaction | equation | compartment | EC | gene rule | PMID
4-oxalomesaconate tautomerase | (1E)-4-oxobut-1-ene-1,2,4-tricarboxylate ⇌ (1E,3E)-4-hydroxybuta-1,3-diene-1,2,4-tricarboxylate | system | 5.3.2.8 | PP_2055 or PP_2513 | -
4-oxalmesaconate hydratase;4-carboxy-2-hydroxymuconate hydratase;4-oxalomesaconate hydratase | 2-hydroxy-4-oxobutane-1,2,4-tricarboxylate ⇌ (1E,3E)-4-hydroxybuta-1,3-diene-1,2,4-tricarboxylate + H2O | system | 4.2.1.83 | PP_2515 | -
4-carboxy-4-hydroxy-2-oxoadipate aldolase;4-oxalocitramalate aldolase | 2-hydroxy-4-oxobutane-1,2,4-tricarboxylate ⇌ oxaloacetate + pyruvate | system | 4.1.3.17 | PP_2514 | -
gallate:oxygen 3,4-oxidoreductase | gallate + oxygen → 2-pyrone-4,6-dicarboxylate + H+ + H2O | system | - | PP_4655 or PP_4656 | 7142106

Genes: PP_2055, PP_2513, PP_2514, PP_4655, PP_4656, PP_2515

Subsystem: gallate degradation II